One subsystem of Generated by homology with MetaCyc database (JunGeng/Microbiota-D3), a genome-scale metabolic model of Segatella copri DSM 18205: 7 reactions and 6 genes.

- acetyl-CoA + pyruvate + H2O -> CoA + (R)-citramalate + H+ in the system. (R)-citramalate synthase (EC 2.3.1.182), encoded by LK433_RS10710 [WP_006846818.1].
- (R)-citramalate <-> citraconate + H2O in the system. (R)-2-methylmalate hydro-lyase (2-methylmaleate-forming) (EC 4.2.1.35), encoded by leuD [WP_006846819.1].
- citraconate + H2O -> (2R,3S)-3-methylmalate in the system. beta-methyl-D-malate hydro-lyase (2-methylmaleate-forming), encoded by leuD [WP_006846819.1].
- (2R,3S)-3-methylmalate + NAD+ -> 2-oxobutanoate + CO2 + NADH in the system. 3-methylmalate dehydrogenase;beta-methyl-D-malate dehydrogenase, encoded by leuB [WP_006846817.1].
- 2-oxobutanoate + H+ + pyruvate -> (S)-2-aceto-2-hydroxybutanoate + CO2 in the system. (S)-2-aceto-2-hydroxybutanoate synthase;acetohydroxybutanoate synthase;pyruvate:2-oxobutanoate acetaldehydetransferase (decarboxylating) (EC 2.2.1.6), encoded by ilvB [WP_006847377.1].
- (S)-2-aceto-2-hydroxybutanoate + NADH-P-OR-NOP + H+ -> (R)-2,3-dihydroxy-3-methylpentanoate + NAD(P)+ in the system. 2-aceto-2-hydroxy-butanoate:NADP+ oxidoreductase (isomerizing);2-aceto-2-hydroxy-butanoate isomeroreductase (EC 1.1.1.383), encoded by ilvC [WP_006847380.1].
- (R)-2,3-dihydroxy-3-methylpentanoate -> (S)-3-methyl-2-oxopentanoate + H2O in the system. 2,3-dihydroxy-3-methylvalerate hydro-lyase;(R)-2,3-dihydroxy-3-methylpentanoate dehydratase;dihydroxy-acid dehydratase (EC 4.2.1.9), encoded by ilvD [WP_040552905.1].

Genes: ilvC, ilvD, ilvB, leuB, leuD, LK433_RS10710

Subsystem: L-isoleucine biosynthesis II